EcuniculiEC2 (maureencarey/paradigm): tRNA charging
Organism: an organism or community that the file does not name
20 reactions and 22 genes.
The model file names no subsystems; reactions are grouped by the subsystem or pathway that their identifiers have in BiGG, VMH, KEGG or MetaCyc, so a group may be only a fragment of its pathway.

1. Alanyl-tRNA synthetase (ALATRS), EC 6.1.1.7
   L-Alanine + ATP + TRNA(Ala) -> L-Alanyl-tRNA(Ala) + AMP + Diphosphate  (cytoplasm)
   Genes: AEWQ_021450-t26_1-p1
   MetaNetX MNXR95701

2. Arginyl-tRNA synthetase (ARGTRS), EC 6.1.1.19
   L-Arginine + ATP + TRNA(Arg) -> AMP + L-Arginyl-tRNA(Arg) + Diphosphate  (cytoplasm)
   Genes: AEWQ_080520-t26_1-p1
   KEGG R03646; MetaNetX MNXR95950

3. Aspartyl-tRNA synthetase (ASPTRS), EC 6.1.1.12, 6.1.1.23
   L-Aspartate + ATP + TRNA(Asp) -> AMP + L-Aspartyl-tRNA(Asp) + Diphosphate  (cytoplasm)
   Genes: AEWQ_060710-t26_1-p1
   KEGG R05577; MetaNetX MNXR96101

4. Lysyl-tRNA synthetase (LYSTRS), EC 6.1.1.6
   ATP + L-Lysine + TRNA(Lys) -> AMP + L-Lysine-tRNA (Lys) + Diphosphate  (cytoplasm)
   Genes: AEWQ_040510-t26_1-p1 or AEWQ_060710-t26_1-p1
   KEGG R03658; MetaNetX MNXR101264

5. Valyl-tRNA synthetase (VALTRS), EC 6.1.1.9
   ATP + TRNA(Val) + L-Valine -> AMP + Diphosphate + L-Valyl-tRNA(Val)  (cytoplasm)
   Genes: AEWQ_041090-t26_1-p1
   KEGG R03665; MetaNetX MNXR105186

6. Phenylalanyl-tRNA synthetase (PHETRS), EC 6.1.1.20
   ATP + L-Phenylalanine + TRNA(Phe) -> AMP + L-Phenylalanyl-tRNA(Phe) + Diphosphate  (cytoplasm)
   Genes: (AEWQ_040830-t26_1-p1 and AEWQ_071650-t26_1-p1) or AEWQ_040830-t26_1-p1 or AEWQ_071650-t26_1-p1
   KEGG R03660; MetaNetX MNXR102634

7. Cysteinyl-tRNA synthetase (CYSTRS), EC 6.1.1.16, 6.1.1.15
   ATP + L-Cysteine + TRNA(Cys) -> AMP + L-Cysteinyl-tRNA(Cys) + Diphosphate  (cytoplasm)
   Genes: AEWQ_080450-t26_1-p1
   KEGG R03650; MetaNetX MNXR97018

8. Leucyl-tRNA synthetase (LEUTRS), EC 6.1.1.4
   ATP + L-Leucine + TRNA(Leu) -> AMP + L-Leucyl-tRNA(Leu) + Diphosphate  (cytoplasm)
   Genes: AEWQ_060210-t26_1-p1
   KEGG R03657; MetaNetX MNXR101053

9. Methionyl-tRNA synthetase (METTRS), EC 6.1.1.10
   ATP + L-Methionine + TRNA(Met) -> AMP + L-Methionyl-tRNA (Met) + Diphosphate  (cytoplasm)
   Genes: AEWQ_041500-t26_1-p1 or AEWQ_110880-t26_1-p1
   KEGG R03659; MetaNetX MNXR101488

10. Threonyl-tRNA synthetase (THRTRS), EC 6.1.1.3
   ATP + L-Threonine + TRNA(Thr) -> AMP + Diphosphate + L-Threonyl-tRNA(Thr)  (cytoplasm)
   Genes: AEWQ_021310-t26_1-p1 or AEWQ_071560-t26_1-p1
   KEGG R03663; MetaNetX MNXR104848

11. Tryptophanyl-tRNA synthetase (TRPTRS), EC 6.1.1.2
   ATP + TRNA(Trp) + L-Tryptophan -> AMP + Diphosphate + L-Tryptophanyl-tRNA(Trp)  (cytoplasm)
   Genes: AEWQ_110510-t26_1-p1
   KEGG R03664; MetaNetX MNXR104948

12. Asparaginyl-tRNA synthetase (ASNTRS), EC 6.1.1.22
   L-Asparagine + ATP + TRNA Asn C10H17O10PR2 -> AMP + L-Asparaginyl-tRNA(Asn) + Diphosphate  (cytoplasm)
   Genes: AEWQ_091700-t26_1-p1
   KEGG R03648; MetaNetX MNXR96064

13. Glutaminyl-tRNA synthetase (GLNTRS), EC 6.1.1.18
   ATP + L-Glutamine + TRNA(Gln) -> AMP + L-Glutaminyl-tRNA(Gln) + Diphosphate  (cytoplasm)
   Genes: AEWQ_021160-t26_1-p1 or AEWQ_101390-t26_1-p1
   KEGG R03652; MetaNetX MNXR100257

14. Glycyl-tRNA synthetase (GLYTRS), EC 6.1.1.14
   ATP + Glycine + TRNA(Gly) -> AMP + Glycyl-tRNA(Gly) + Diphosphate  (cytoplasm)
   Genes: AEWQ_101740-t26_1-p1
   KEGG R03654; MetaNetX MNXR100365

15. Histidyl-tRNA synthetase (HISTRS), EC 6.1.1.21
   ATP + L-Histidine + TRNA(His) -> AMP + L-Histidyl-tRNA(His) + Diphosphate  (cytoplasm)
   Genes: AEWQ_060560-t26_1-p1
   KEGG R03655; MetaNetX MNXR100643

16. Isoleucyl-tRNA synthetase (ILETRS), EC 6.1.1.5
   ATP + L-Isoleucine + TRNA(Ile) -> AMP + L-Isoleucyl-tRNA(Ile) + Diphosphate  (cytoplasm)
   Genes: AEWQ_111090-t26_1-p1
   KEGG R03656; MetaNetX MNXR100820

17. Prolyl-tRNA synthetase (PROTRS), EC 6.1.1.15
   ATP + L-Proline + TRNA(Pro) -> AMP + Diphosphate + L-Prolyl-tRNA(Pro)  (cytoplasm)
   Genes: AEWQ_021310-t26_1-p1
   KEGG R03661; MetaNetX MNXR103208

18. Seryl-tRNA synthetase (SERTRS), EC 6.1.1.11
   ATP + L-Serine + TRNA(Ser) -> AMP + Diphosphate + L-Seryl-tRNA(Ser)  (cytoplasm)
   Genes: AEWQ_040680-t26_1-p1
   KEGG R03662; MetaNetX MNXR104350

19. Tyrosyl-tRNA synthetase (TYRTRS), EC 6.1.1.1
   ATP + TRNA(Tyr) + L-Tyrosine -> AMP + Diphosphate + L-Tyrosyl-tRNA(Tyr)  (cytoplasm)
   Genes: AEWQ_051120-t26_1-p1
   KEGG R02918; MetaNetX MNXR105001

20. Seryl-tRNA synthetase (selenocystein) (SERTRS2), EC 6.1.1.11
   ATP + L-Serine + TRNA(SeCys) -> AMP + Diphosphate + L-Seryl-tRNA(Sec)  (cytoplasm)
   MetaNetX MNXR104309